A KEGG organism pathway
Organism: Wolbachia endosymbiont of Carposina sasakii (Prokaryotes > Bacteria > Alphaproteobacteria > Wolbachia)
Derived from the reference map by orthology, which does not show that the pathway is active here.

Genes
nth (wCauA_04555): endonuclease III [K10773; EC 3.2.2.-, 4.2.99.18]
wCauA_00625: DNA-3-methyladenine glycosylase [K03652; EC 3.2.2.21]
mutM (wCauA_00420): bifunctional DNA-formamidopyrimidine glycosylase/DNA-(apurinic or apyrimidinic site) lyase [K10563; EC 3.2.2.23, 4.2.99.18]
wCauA_02155: uracil-DNA glycosylase [K21929; EC 3.2.2.27]
xth (wCauA_00150): exodeoxyribonuclease III [K01142; EC 3.1.11.2]
recJ (wCauA_04290): single-stranded-DNA-specific exonuclease RecJ [K07462; EC 3.1.-.-]
ligA (wCauA_04615): NAD-dependent DNA ligase LigA [K01972; EC 6.5.1.2]

The pathway described above: Base excision repair - Wolbachia endosymbiont of Carposina sasakii
KEGG pathway wec03410
Class: Genetic Information Processing > Replication and repair

Base excision repair (BER) is the predominant DNA damage repair pathway for the processing of small base lesions, derived from oxidation and alkylation damages. BER is normally defined as DNA repair initiated by lesion-specific DNA glycosylases and completed by either of the two sub-pathways: short-patch BER where only one nucleotide is replaced and long-patch BER where 2-13 nucleotides are replaced. Each sub-pathway of BER relies on the formation of protein complexes that assemble at the site of the DNA lesion and facilitate repair in a coordinated fashion. This process of complex formation appears to provide an increase in specificity and efficiency to the BER pathway, thereby facilitating the maintenance of genome integrity by preventing the accumulation of highly toxic repair intermediates.
